Histidine metabolism in Legionella longbeachae NSW150
Subsystem of KBase model GCF_000091785.1, a genome-scale metabolic model of Legionella longbeachae NSW150. It holds 15 reactions and 15 genes.
The model file names no subsystems; reactions are grouped by the subsystem or pathway that their identifiers have in BiGG, VMH, KEGG or MetaCyc, so a group may be only a fragment of its pathway.

1. 5-Amino-2-oxopentanoate:2-oxoglutarate aminotransferase, EC 2.6.1.9
   2-Oxoglutarate + L-histidinol-phosphate ⇌ L-Glutamate + imidazole acetol-phosphate  (cytosol)
   Genes: hisC [LLO_RS06705] and hisC [LLO_RS06905]

2. N-Formimino-L-glutamate formiminohydrolase, EC 3.5.3.8
   L-Glutamate + Formamide → H2O + N-Formimino-L-glutamate  (cytosol)
   Genes: hutG [LLO_RS04190]

3. 1-(5-phospho-D-ribosyl)-ATP:diphosphate phospho-alpha-D-ribosyl-transferase, EC 2.4.2.17
   ATP + PRPP → PPi + H+ + Phosphoribosyl-ATP  (cytosol)
   Genes: hisG [LLO_RS06715]

4. Phosphoribosyl-ATP pyrophosphohydrolase, EC 3.6.1.31
   H2O + Phosphoribosyl-ATP → PPi + 2 H+ + Phosphoribosyl-AMP  (cytosol)
   Genes: hisIE [LLO_RS06680]

5. 1-(5-phospho-D-ribosyl)-AMP 1,6-hydrolase, EC 3.5.4.19
   H2O + Phosphoribosyl-AMP ⇌ phosphoribosylformiminoaicar-phosphate  (cytosol)
   Genes: hisIE [LLO_RS06680]

6. N-(5'-Phospho-D-ribosylformimino)-5-amino-1- (5''-phospho-D-ribosyl)-4-imidazolecarboxamide ketol-isomerase, EC 5.3.1.16
   H+ + phosphoribosylformiminoaicar-phosphate ⇌ phosphoribulosylformimino-AICAR-phosphate  (cytosol)
   Genes: LLO_RS06690

7. Imidazole-glycerol-3-phosphate synthase, EC 2.4.2.-, 4.1.3.-, 4.3.2.10
   L-Glutamine + phosphoribulosylformimino-AICAR-phosphate → L-Glutamate + 2 H+ + D-erythro-imidazol-glycerol-phosphate + AICAR  (cytosol)
   Genes: hisH [LLO_RS06695] and hisF [LLO_RS06685]

8. D-erythro-1-(Imidazol-4-yl)glycerol 3-phosphate hydro-lyase, EC 4.2.1.19
   D-erythro-imidazol-glycerol-phosphate → H2O + imidazole acetol-phosphate  (cytosol)
   Genes: hisB [LLO_RS06700]

9. L-Histidinol-phosphate phosphohydrolase, EC 3.1.3.15
   H2O + L-histidinol-phosphate → Phosphate + L-Histidinol  (cytosol)
   Genes: hisB [LLO_RS06700]

10. L-Histidinol:NAD+ oxidoreductase, EC 1.1.1.23
   NAD + L-Histidinol ⇌ NADH + H+ + L-Histidinal  (cytosol)
   Genes: hisD [LLO_RS06710]

11. L-Histidinal:NAD+ oxidoreductase, EC 1.1.1.23
   H2O + NAD + L-Histidinal → NADH + 2 H+ + L-Histidine  (cytosol)
   Genes: hisD [LLO_RS06710]

12. L-histidine ammonia-lyase (urocanate-forming), EC 4.3.1.3
   L-Histidine → NH3 + Urocanate  (cytosol)
   Genes: hutH [LLO_RS07525]

13. 4,5-Dihydro-4-oxo-5-imidazolepropanoate hydro-lyase, EC 4.2.1.49
   H+ + 4-Imidazolone-5-propanoate ⇌ H2O + Urocanate  (cytosol)
   Genes: hutU [LLO_RS07520]

14. 4-imidazolone-5-propanoate amidohydrolase, EC 3.5.2.7
   H2O + H+ + 4-Imidazolone-5-propanoate → N-Formimino-L-glutamate  (cytosol)
   Genes: hutI [LLO_RS04200]

15. Imidazole acetaldehyde:NAD+ oxidoreductase, EC 1.2.1.3
   H2O + NAD + Imidazole acetaldehyde → NADH + 2 H+ + 4-Imidazoleacetate  (cytosol)
   Genes: LLO_RS05690 and LLO_RS15865 and LLO_RS12620